SRR9274929.asm1 (Gibbons-Lab/2021_microbiome_course_data): Nicotinate and nicotinamide metabolism
Organism: an organism or community that the file does not name
3 reactions and 4 genes.
The model file names no subsystems; reactions are grouped by the subsystem or pathway that their identifiers have in BiGG, VMH, KEGG or MetaCyc, so a group may be only a fragment of its pathway.

reaction | equation | compartment | EC | gene rule | PMID
ASPO2: L-aspartate oxidase | L-Aspartate + NAD+ → 2 H+ + Iminoaspartate + NADH | cytosol | 1.4.1.21 | k141_1413_52 | -
ASPO2y: L-aspartate oxidase | L-Aspartate + NADP+ → 2 H+ + Iminoaspartate + NADPH | cytosol | 1.4.1.21 | k141_1413_52 | -
NAPRT: NAPRTase (rev) | H+ + Nicotinate + 5-Phospho-alpha-D-ribose 1-diphosphate ⇌ Nicotinate D-ribonucleotide + Diphosphate | cytosol | 2.4.2.11 | k141_1680_2 or k141_1811_24 or k141_724_1 | -